Histidine metabolism in an organism or community that the file does not name
Subsystem of SRR9220484.asm1 (Gibbons-Lab/2021_microbiome_course_data), a genome-scale metabolic model of an organism or community that the file does not name. It holds 15 reactions and 14 genes.
The model file names no subsystems; reactions are grouped by the subsystem or pathway that their identifiers have in BiGG, VMH, KEGG or MetaCyc, so a group may be only a fragment of its pathway.

1. Phosphoribosylpyrophosphate synthetase, EC 2.7.6.1
   ATP + Alpha-D-Ribose 5-phosphate <-> AMP + H+ + 5-Phospho-alpha-D-ribose 1-diphosphate  (cytosol)
   Genes: k141_162_66 or k141_56_71
   MetaNetX MNXR103215

2. ATP phosphoribosyltransferase, EC 2.4.2.17
   ATP + 5-Phospho-alpha-D-ribose 1-diphosphate -> Diphosphate + 1-(5-Phosphoribosyl)-ATP  (cytosol)
   Genes: k141_27_119
   Rhea 18473, 18474; KEGG R01071; MetaNetX MNXR96132

3. Phosphoribosyl-ATP pyrophosphatase, EC 3.6.1.31
   H2O + 1-(5-Phosphoribosyl)-ATP -> H+ + Diphosphate + 1-(5-Phosphoribosyl)-AMP  (cytosol)
   Genes: k141_27_120 or k141_27_126 or k141_30_125
   Rhea 22828, 22829; KEGG R04035; MetaNetX MNXR103155

4. Phosphoribosyl-AMP cyclohydrolase, EC 3.5.4.19
   H2O + 1-(5-Phosphoribosyl)-AMP -> 1-(5-Phosphoribosyl)-5-[(5-phosphoribosylamino)methylideneamino]imidazole-4-carboxamide  (cytosol)
   Genes: k141_27_120 or k141_27_126
   Rhea 20049, 20050; KEGG R04037; MetaNetX MNXR103154

5. 1-(5-phosphoribosyl)-5-[(5-phosphoribosylamino)methylideneamino)imidazole-4-carboxamide isomerase, EC 5.3.1.16
   1-(5-Phosphoribosyl)-5-[(5-phosphoribosylamino)methylideneamino]imidazole-4-carboxamide <-> 5-[(5-phospho-1-deoxyribulos-1-ylamino)methylideneamino]-1-(5-phosphoribosyl)imidazole-4-carboxamide  (cytosol)
   Genes: k141_27_124
   Rhea 15469, 15470; KEGG R04640; MetaNetX MNXR103169

6. Imidazole-glycerol-3-phosphate synthase, EC 2.4.2.-, 4.1.3.-
   L-Glutamine + 5-[(5-phospho-1-deoxyribulos-1-ylamino)methylideneamino]-1-(5-phosphoribosyl)imidazole-4-carboxamide -> 5-Amino-1-(5-Phospho-D-ribosyl)imidazole-4-carboxamide + D-erythro-1-(Imidazol-4-yl)glycerol 3-phosphate + L-Glutamate + H+  (cytosol)
   Genes: k141_27_123 or k141_27_125 or (k141_27_123 and k141_27_125)
   Rhea 24793, 24794; KEGG R04558; MetaNetX MNXR100811

7. Imidazoleglycerol-phosphate dehydratase, EC 4.2.1.19
   D-erythro-1-(Imidazol-4-yl)glycerol 3-phosphate -> H2O + 3-(Imidazol-4-yl)-2-oxopropyl phosphate  (cytosol)
   Genes: k141_27_122
   Rhea 11040, 11041; KEGG R03457; MetaNetX MNXR100813

8. Histidinol-phosphate transaminase, EC 2.6.1.9
   L-Glutamate + 3-(Imidazol-4-yl)-2-oxopropyl phosphate -> 2-Oxoglutarate + L-Histidinol phosphate  (cytosol)
   Genes: k141_104_113 or k141_107_45 or k141_27_121
   Rhea 23744, 23745; KEGG R03243; MetaNetX MNXR95852

9. Histidinol-phosphatase, EC 3.1.3.15
   H2O + L-Histidinol phosphate -> L-Histidinol + Phosphate  (cytosol)
   Genes: k141_104_257 or k141_27_122
   Rhea 14465, 14466; KEGG R03013; MetaNetX MNXR100642

10. Histidinol dehydrogenase, cytosol, EC 1.1.1.23
   H2O + L-Histidinol + 2 NAD+ -> 3 H+ + L-Histidine + 2 NADH  (cytosol)
   Genes: k141_27_120
   Rhea 20641, 20642; KEGG R01158; MetaNetX MNXR100587

11. Histidase r, EC 4.3.1.3
   L-Histidine -> Ammonium + Urocanate  (cytosol)
   Rhea 21232, 21233; KEGG R01168; MetaNetX MNXR100639

12. Urocanase, EC 4.2.1.49
   H2O + Urocanate -> 4-Imidazolone-5-propanoate  (cytosol)
   Rhea 13101, 13102; KEGG R02914; MetaNetX MNXR105150

13. Histidinol dehydrogenase, EC 1.1.1.23
   H2O + L-Histidinol + 2 NAD+ -> 3 H+ + L-Histidine + 2 NADH  (cytosol)
   Genes: k141_27_120
   Rhea 20641, 20642; KEGG R01158; MetaNetX MNXR100587

14. Histidinol dehydrogenase step (Histidinal forming)
   L-Histidinol + NAD+ <-> H+ + L-histidinal + NADH  (cytosol)
   Genes: k141_27_120

15. Histidinol dehydrogenase (histidine forming)
   H2O + L-histidinal + NAD+ -> 2 H+ + L-Histidine + NADH  (cytosol)
   Genes: k141_27_120